Pentose phosphate pathway in an organism or community that the file does not name
Subsystem of SRR9275234.asm1 (Gibbons-Lab/2021_microbiome_course_data), a genome-scale metabolic model of an organism or community that the file does not name. It holds 15 reactions and 17 genes.
The model file names no subsystems; reactions are grouped by the subsystem or pathway that their identifiers have in BiGG, VMH, KEGG or MetaCyc, so a group may be only a fragment of its pathway.

reaction | equation | compartment | EC | gene rule | PMID
Glucose 6-phosphate dehydrogenase | D-Glucose 6-phosphate + Nicotinamide adenine dinucleotide phosphate ⇌ 6-phospho-D-glucono-1,5-lactone + H+ + Nicotinamide adenine dinucleotide phosphate - reduced | cytosol | 1.1.1.363, 1.1.1.49 | k141_633_1 | -
6-phosphogluconolactonase | 6-phospho-D-glucono-1,5-lactone + H2O → 6-Phospho-D-gluconate + H+ | cytosol | 3.1.1.31 | k141_113_5 or k141_633_1 or k141_633_2 or k141_741_19 | -
6-phosphogluconate dehydratase | 6-Phospho-D-gluconate → 2-Dehydro-3-deoxy-D-gluconate 6-phosphate + H2O | cytosol | 4.2.1.12 | k141_632_12 | -
2-dehydro-3-deoxy-phosphogluconate aldolase | 2-Dehydro-3-deoxy-D-gluconate 6-phosphate → Glyceraldehyde 3-phosphate + Pyruvate | cytosol | 4.1.2.14, 4.1.2.55 | k141_822_1 | -
Transaldolase | Glyceraldehyde 3-phosphate + Sedoheptulose 7-phosphate ⇌ D-Erythrose 4-phosphate + D-Fructose 6-phosphate | cytosol | 2.2.1.2 | k141_180_8 | -
Sedoheptulose 1,7-bisphosphate D-glyceraldehyde-3-phosphate-lyase | Sedoheptulose 1,7-bisphosphate ⇌ Dihydroxyacetone phosphate + D-Erythrose 4-phosphate | cytosol | 4.1.2.13 | k141_505_9 | -
Transketolase | D-Erythrose 4-phosphate + D-Xylulose 5-phosphate ⇌ D-Fructose 6-phosphate + Glyceraldehyde 3-phosphate | cytosol | 2.2.1.1 | k141_552_4 | -
Transketolase | Alpha-D-Ribose 5-phosphate + D-Xylulose 5-phosphate ⇌ Glyceraldehyde 3-phosphate + Sedoheptulose 7-phosphate | cytosol | 2.2.1.1 | k141_552_4 | -
Phosphofructokinase (s7p) | ATP + Sedoheptulose 7-phosphate → ADP + H+ + Sedoheptulose 1,7-bisphosphate | cytosol | 2.7.1.11 | k141_232_8 or k141_476_12 | -
Sedoheptulose-bisphosphatase | H2O + Sedoheptulose 1,7-bisphosphate → Phosphate + Sedoheptulose 7-phosphate | cytosol | 3.1.3.11, 3.1.3.37 | k141_202_35 | -
Phosphogluconate dehydrogenase | 6-Phospho-D-gluconate + Nicotinamide adenine dinucleotide phosphate → CO2 + Nicotinamide adenine dinucleotide phosphate - reduced + D-Ribulose 5-phosphate | cytosol | 1.1.1.351, 1.1.1.44 | k141_202_43 | -
Ribulose 5-phosphate 3-epimerase | D-Ribulose 5-phosphate ⇌ D-Xylulose 5-phosphate | cytosol | 5.1.3.1 | k141_542_5 | -
Ribose-5-phosphate isomerase | Alpha-D-Ribose 5-phosphate ⇌ D-Ribulose 5-phosphate | cytosol | 5.3.1.6 | k141_552_3 or k141_593_21 | -
Glucose 6 phosphate isomerase | D-Glucose 6-phosphate ⇌ Beta D glucose 6 phosphate | cytosol | 5.1.3.15, 5.3.1.9 | k141_405_8 | -
Beta-D-Glucose-6-phosphate NADP+ 1-oxoreductase | Beta D glucose 6 phosphate + Nicotinamide adenine dinucleotide phosphate → 6-phospho-D-glucono-1,5-lactone + H+ + Nicotinamide adenine dinucleotide phosphate - reduced | cytosol | 1.1.1.363, 1.1.1.49 | k141_633_1 | -